One subsystem of iJDZ836_nc12v7 (ModelSEED/ModelSEEDDatabase), a genome-scale metabolic model of Neurospora crassa OR74A: 3 reactions.

1. RXN-5761, EC 2.1.1.-
   ethanolamine + S-adenosyl-L-methionine => N-monomethylethanolamine + S-adenosyl-L-homocysteine + H+  (cytosol)

2. RXN-5762, EC 2.1.1.-
   N-monomethylethanolamine + S-adenosyl-L-methionine => N-dimethylethanolamine + S-adenosyl-L-homocysteine + H+  (cytosol)

3. RXN-5763, EC 2.1.1.-
   N-dimethylethanolamine + S-adenosyl-L-methionine => choline + S-adenosyl-L-homocysteine + H+  (cytosol)

Subsystem: choline biosynthesis II